polyhydroxybutanoate biosynthesis in an organism or community that the file does not name
Subsystem of Cecum.out.p_ctg.gfa.seq.fa.len.linear.fa.bin.510 (ParkinsonLab/ChickenGIT_modeling), a genome-scale metabolic model of an organism or community that the file does not name. It holds 9 reactions and 1 gene.

1. (3R)-3-Hydroxyacyl-CoA:NADP+ oxidoreductase (rxn06038_c0), EC 1.1.1.36
   NADP + (R)-3-Hydroxyacyl-CoA ⇌ H+ + NADPH + 3-Oxoacyl-CoA  (cytosol)
   Genes: sequence_1_130758_130030
   KEGG R01779; MetaNetX MNXR107165

2. 3_Hydroxybutyryl_CoA_reductase (rxn11381_c0), EC 1.1.1.36
   NAD + M_3_Hydroxybutyryl_CoA ⇌ 2 H+ + NADH + Acetoacetyl-CoA  (cytosol)
   Genes: sequence_1_130758_130030

3. (R)-3-Hydroxybutanoyl-CoA:NADP+ oxidoreductase (rxn01453_c0), EC 1.1.1.36
   H+ + NADPH + Acetoacetyl-CoA → NADP + (R)-3-Hydroxybutanoyl-CoA  (cytosol)
   Genes: sequence_1_130758_130030
   KEGG R01977; MetaNetX MNXR107256

4. (S)-3-Hydroxybutanoyl-CoA:NADP+ oxidoreductase (rxn03861_c0), EC 1.1.1.36
   2 H+ + NADPH + Acetoacetyl-CoA → NADP + 3-Hydroxybutanoyl-CoA  (cytosol)
   Genes: sequence_1_130758_130030
   KEGG R05576; MetaNetX MNXR109694

5. (3R)-3-Hydroxyacyl-CoA:NADP+ oxidoreductase (rxn12767_c0), EC 1.1.1.36
   H+ + NADPH + 3-Oxodecanoyl-CoA ⇌ NADP + (R)-Hydroxydecanoyl-CoA  (cytosol)
   Genes: sequence_1_130758_130030

6. (R)-Hydroxyacyl-CoA:NADP oxidoreductase (rxn12768_c0), EC 1.1.1.36
   H+ + NADPH + 3-Oxododecanoyl-CoA ⇌ NADP + (R)-3-Hydroxydodecanoyl-CoA  (cytosol)
   Genes: sequence_1_130758_130030

7. (3R)-3-Hydroxyacyl-CoA:NADP+ oxidoreductase (rxn12769_c0), EC 1.1.1.36
   H+ + NADPH + 3-Oxotetradecanoyl-CoA ⇌ NADP + (R)-3-hydroxytetradecanoyl-coa  (cytosol)
   Genes: sequence_1_130758_130030

8. (3R)-3-Hydroxyacyl-CoA:NADP+ oxidoreductase (rxn12770_c0), EC 1.1.1.36
   H+ + NADPH + 3-Oxohexanoyl-CoA ⇌ NADP + (R)-Hydroxyhexanoyl-CoA  (cytosol)
   Genes: sequence_1_130758_130030

9. (3R)-3-Hydroxyacyl-CoA:NADP+ oxidoreductase (rxn12771_c0), EC 1.1.1.36
   H+ + NADPH + 3-Oxooctanoyl-CoA ⇌ NADP + (R)-Hydroxyoctanoyl-CoA  (cytosol)
   Genes: sequence_1_130758_130030